Generated by homology with MetaCyc database (JunGeng/Microbiota-D3): chorismate biosynthesis from 3-dehydroquinate
Organism: Anaerobutyricum hallii DSM 3353
5 reactions and 6 genes.

- 3-dehydroquinate <-> 3-dehydroshikimate + H2O in the system. 3-dehydroquinate dehydratase (EC 4.2.1.10), encoded by WP_044922378.1.
- 3-dehydroshikimate + NADPH + H+ -> NADP+ + shikimate in the system. shikimate 5-dehydrogenase;shikimate dehydrogenase (EC 1.1.1.25), encoded by KDJ91_RS12710 [WP_005347030.1].
- NAD(P)+ + shikimate -> 3-dehydroshikimate + NADH-P-OR-NOP + H+ in the system. shikimate dehydrogenase (EC 1.1.1.282), encoded by KDJ91_RS12660 [WP_005344702.1] or aroE [WP_005344711.1].
- phosphoenolpyruvate + shikimate 3-phosphate <-> 5-enolpyruvoyl-shikimate 3-phosphate + phosphate in the system. 5-enolpyruvoylshikimate-3-phosphate synthase;3-phosphoshikimate 1-carboxyvinyltransferase (EC 2.5.1.19), encoded by aroA [WP_005351306.1].
- 5-enolpyruvoyl-shikimate 3-phosphate -> chorismate + phosphate in the system. chorismate synthase (EC 4.2.3.5), encoded by aroC [WP_005347332.1].

Genes: aroC, WP_044922378.1, KDJ91_RS12660, aroE, aroA, KDJ91_RS12710